Tetrahydrobiopterin metabolism in Pseudomonas putida B6 2
Subsystem of AGORA2 Pseudomonas putida B6 2, a genome-scale metabolic model of Pseudomonas putida B6 2, version 2.01. It holds 4 reactions and 5 genes.
Reactions are grouped by the subsystem they have in other AGORA2 strains.

1. GTP Cyclohydrolase I (GTPCI), EC 3.5.4.16
   GTP + H2O -> 7,8-dihydroneopterin 3-triphosphate(4-) + Formate + H+  (cytoplasm)
   Genes: 1081940.5.2748_2.peg or 1081940.5.3474_1.peg or 1081940.5.4121_1.peg

2. Tetrahydrobiopterin-4A-Carbinolamine Dehydratase (THBPT4ACAMDASE)
   4a-hydroxytetrahydrobiopterin -> 6,7-dihydrobiopterin + H2O  (cytoplasm)
   Genes: KKK_RS10290

3. 6, 7-Dihydropteridine Reductase (DHPR), EC 1.5.1.34
   6,7-dihydrobiopterin + H+ + NADH -> NAD+ + 5,6,7,8-tetrahydrobiopterin  (cytoplasm)
   Genes: KKK_RS15645

4. NADPH:6, 7-Dihydropteridine Oxidoreductase Ec:1.5.1.34 (r0398)
   6,7-dihydrobiopterin + H+ + NADPH -> NADP+ + 5,6,7,8-tetrahydrobiopterin  (cytoplasm)
   Genes: KKK_RS15645

Genes: KKK_RS15645, 1081940.5.2748_2.peg, 1081940.5.3474_1.peg, 1081940.5.4121_1.peg, KKK_RS10290